One subsystem of AGORA2 Akkermansia muciniphila ATCC BAA 835, a genome-scale metabolic model of Akkermansia muciniphila ATCC BAA 835, version 2.01: 12 reactions and 8 genes.

- D-ribulose 5-phosphate(2-) -> 3,4-dihydroxy-2-butanone 4-phosphate + Formate + H+ in the cytosol. 3,4-Dihydroxy-2-butanone-4-phosphate synthase (EC 4.1.99.12), encoded by 349741.6.481_6.peg.
- 4-(1-D-Ribitylamino)-5-aminouracil + 3,4-dihydroxy-2-butanone 4-phosphate -> 6,7-Dimethyl-8-(1-D-ribityl)lumazine + 2 H2O + phosphate in the cytosol. riboflavin synthase (EC 2.5.1.9), encoded by 349741.6.482_8.peg.
- 2 6,7-Dimethyl-8-(1-D-ribityl)lumazine -> 4-(1-D-Ribitylamino)-5-aminouracil + Riboflavin in the cytosol. riboflavin synthase (EC 2.5.1.9), encoded by 349741.6.1837_10.peg.
- ATP + Riboflavin -> ADP + FMN + H+ in the cytosol. Riboflavin Kinase (EC 2.7.1.26), encoded by 349741.6.848_19_17.peg.
- ATP + FMN + H+ -> FAD + Diphosphate in the cytosol. FMN Adenylyltransferase (EC 2.7.7.2), encoded by 349741.6.848_19_17.peg.
- FMN + H+ + NADPH -> Reduced FMN + NADP+ in the cytosol. FMN reductase (EC 1.5.1.29), encoded by 349741.23.peg.295.
- 2,5-Diamino-6-(ribosylamino)-4-(3H)-pyrimidinone 5-phosphate + H2O + H+ -> 5-Amino-6-(5-phosphoribosylamino)uracil + Ammonium in the cytosol. diaminohydroxyphosphoribosylaminopryrimidine deaminase (25drapp) (EC 3.5.4.26), encoded by 349741.6.924_2_5.peg.
- 5-Amino-6-(5-phosphoribosylamino)uracil + H+ + NADPH -> 5-Amino-6-(5-phosphoribitylamino)uracil + NADP+ in the cytosol. 5-amino-6-(5-phosphoribosylamino)uracil reductase (EC 1.1.1.193), encoded by 349741.6.924_2_5.peg.
- 5-Amino-6-(5-phosphoribitylamino)uracil + H2O -> 4-(1-D-Ribitylamino)-5-aminouracil + phosphate in the cytosol. pyrimidine phosphatase (EC 3.1.3.-), no gene assigned.
- GTP + 3 H2O -> 2,5-Diamino-6-hydroxy-4-(5-phosphoribosylamino)-pyrimidine + Formate + 2 H+ + Diphosphate in the cytosol. GTP cyclohydrolase II (EC 3.5.4.25), encoded by 349741.6.481_6.peg.
- 2,5-Diamino-6-hydroxy-4-(5-phosphoribosylamino)-pyrimidine + H2O + H+ -> 5-Amino-6-(5-phosphoribosylamino)uracil + Ammonium in the cytosol. diaminohydroxyphosphoribosylaminopyrimidine deaminase (EC 3.5.4.26), encoded by 349741.23.peg.962 and 349741.23.peg.962.
- H2O + NMN -> phosphate + N-Ribosylnicotinamide in the cytosol. 5-Nucleotidase (dTMP) (EC 3.1.3.35, 3.1.3.5, 3.1.3.89), encoded by 349741.23.peg.1094.

Genes: 349741.6.924_2_5.peg, 349741.6.481_6.peg, 349741.23.peg.962, 349741.6.848_19_17.peg, 349741.23.peg.295, 349741.23.peg.1094, 349741.6.482_8.peg, 349741.6.1837_10.peg

Subsystem: Vitamin B2 metabolism